One subsystem of Synechocystis sp. PCC 6803_GCF_000009725.1.seed (wupeng1998/PEAR), a genome-scale metabolic model of Synechocystis sp. PCC 6803: 10 reactions and 6 genes.
The model file names no subsystems; reactions are grouped by the subsystem or pathway that their identifiers have in BiGG, VMH, KEGG or MetaCyc, so a group may be only a fragment of its pathway.

1. biotin synthase, EC 2.8.1.6
   2 S-Adenosyl-L-methionine + L-Cysteine + Dethiobiotin => L-Alanine + 2 L-Methionine + BIOT + 2 5'-Deoxyadenosine  (cytosol)
   Genes: WP_010872208.1

2. rxn41452_c0, EC 2.1.1.197
   S-Adenosyl-L-methionine + Malonyl-acyl-carrierprotein- => S-Adenosyl-homocysteine + Malonyl-acp-methyl-ester  (cytosol)

3. 3-oxo-glutaryl-[acp] methyl ester synthase
   Malonyl-acyl-carrierprotein- + Malonyl-acp-methyl-ester <=> CO2 + ACP + 3-Ketoglutaryl-ACP-methyl-ester  (cytosol)
   Genes: WP_010871941.1 or WP_010872715.1

4. 3-oxo-glutaryl-[acp] methyl ester reductase, EC 1.1.1.100
   NADPH + H+ + 3-Ketoglutaryl-ACP-methyl-ester <=> NADP + 3-Hydroxyglutaryl-ACP-methyl-ester  (cytosol)
   Genes: WP_010872244.1

5. RXN-11477, EC 4.2.1.59
   3-Hydroxyglutaryl-ACP-methyl-ester => H2O + Enoylglutaryl-ACP-methyl-esters  (cytosol)
   Genes: WP_010872534.1

6. RXN-11478, EC 1.3.1.10
   NADPH + H+ + Enoylglutaryl-ACP-methyl-esters <=> NADP + Glutaryl-ACP-methyl-esters  (cytosol)
   Genes: WP_014407072.1

7. RXN-11479, EC 2.3.1.41
   Malonyl-acyl-carrierprotein- + Glutaryl-ACP-methyl-esters => CO2 + ACP + 3-Ketopimeloyl-ACP-methyl-esters  (cytosol)

8. 3-oxo-pimeloyl-[acp] methyl ester reductase, EC 1.1.1.100
   NADPH + H+ + 3-Ketopimeloyl-ACP-methyl-esters <=> NADP + 3-hydroxypimeloyl-ACP-methyl-esters  (cytosol)
   Genes: WP_010872244.1

9. RXN-11481, EC 4.2.1.59
   3-hydroxypimeloyl-ACP-methyl-esters => H2O + Enoylpimeloyl-ACP-methyl-esters  (cytosol)
   Genes: WP_010872534.1

10. RXN-11482, EC 1.3.1.10
   NADPH + H+ + Enoylpimeloyl-ACP-methyl-esters <=> NADP + O-[S-(6-methoxycarbonylhexanoyl)pantetheine-4'-phosphoryl]-L-serine(1-) residue  (cytosol)
   Genes: WP_014407072.1

Genes: WP_010872244.1, WP_014407072.1, WP_010872534.1, WP_010871941.1, WP_010872715.1, WP_010872208.1

Subsystem: biotin biosynthesis I